MD3 (SystemsBioinformatics/pub-data), a genome-scale metabolic model of Lactiplantibacillus plantarum WCFS1: subsystems with one or two reactions

- N-Acetylneuraminate → N-Acetyl-D-mannosamine + Pyruvate in the cytosol. N-Acetylneuraminate lyase (EC 4.1.3.3), encoded by lp_3568 [lp_3568_SA_RS01755].
- N-Acetyl-D-mannosamine + ATP → N-Acetyl-D-mannosamine 6-phosphate + ADP + H+ in the cytosol. N-acetyl-D-mannosamine kinase (EC 2.7.1.60), encoded by lp_0754 [lp_0754_SA_RS04070].
Subsystem: Aminosugar Metabolism

- 3-Dehydroquinate ⇌ 3-Dehydroshikimate + H2O in the cytosol. 3-dehydroquinate dehydratase, irreversible (EC 4.2.1.10), encoded by lp_3493 [lp_3493_LLMG_RS04035].
- 3-Dehydroshikimate + H+ + NADPH ⇌ NADP+ + Shikimate in the cytosol. Shikimate dehydrogenase (EC 1.1.1.25, 1.1.1.282), encoded by lp_3494 [lp_3494_b1692].
Subsystem: Tyrosine Tryptophan and Phenylalanine Metabolism

- ATP + L-Lysine + UDP-N-acetylmuramoyl-L-alanyl-D-glutamate → ADP + 2 H+ + Phosphate + UDP-N-acetylmuramoyl-L-alanyl-D-glutamyl-L-lysine in the cytosol. UDP N acetylmuramoyl L alanyl D glutamate lysine synthetase alpha glutamate, encoded by lp_2380 [lp_2380_LLMG_RS07395].
Subsystem: Cplx Carb

- L-Rhamnulose 1-phosphate ⇌ Dihydroxyacetone phosphate + L-Lactaldehyde in the cytosol. Rhamnulose-1-phosphate aldolase (EC 4.1.2.19), encoded by lp_3592 [lp_3592_CLJU_RS20985].
Subsystem: Fructose and Mannose Metabolism

- Biliverdin cytosol + H+ + NADPH → Bilirubin cytosol + NADP+ in the cytosol. Nad(p)h biliverdin reductase (EC 1.3.1.24), encoded by lp_2606 [lp_2606_bvdR].
Subsystem: Porphyrin and chlorophyll metabolism

- Allantoin [extracellular space] + H+ [extracellular space] ⇌ Allantoin [cytosol] + H+ [cytosol]. Allantoin transport in via proton symport, encoded by lp_3374 [lp_3374_CLJU_RS07525].
Subsystem: Purine metabolism

- NAD+ + Ribitol ⇌ H+ + NADH + D-Ribulose in the cytosol. Ribitol dehydrogenase (EC 1.1.1.56), encoded by lp_3110 [lp_3110_KPN_02546].
Subsystem: Pentose and Glucuronate Interconversions

- D-Fructose 6-phosphate + Phosphate → Acetyl phosphate + D-Erythrose 4-phosphate + H2O in the cytosol. Phosphoketolase (fructose-6-phosphate utilizing), encoded by lp_2659 [lp_2659_SYNPCC7942_RS10545].
- Phosphate + D-Xylulose 5-phosphate → Acetyl phosphate + Glyceraldehyde 3-phosphate + H2O in the cytosol. Phosphoketolase (xylulose-5-phosphate utilizing), encoded by lp_2659 [lp_2659_SYNPCC7942_RS10545].
Subsystem: Calvin cycle/Pentose phosphate pathway

- ATP + Dihydroxyacetone → ADP + Dihydroxyacetone phosphate + H+ in the cytosol. Dihydroxyacetone kinase (EC 2.7.1.29), encoded by lp_1103 [lp_1103_CLJU_RS11915].
Subsystem: Glycerol Metabolism

- L-Glutamate + H+ → 4-Aminobutanoate + CO2 in the cytosol. Glutamate Decarboxylase (EC 4.1.1.15), encoded by lp_3420 [lp_3420_LLMG_RS05970].
Subsystem: Glutamate metabolism

- L-Glutamate + H2O + NADP+ ⇌ 2-Oxoglutarate + H+ + NADPH + Ammonium in the cytosol. Glutamate dehydrogenase (NADP) (EC 1.4.1.13, 1.4.1.3, 1.4.1.4), encoded by lp_1169 [lp_1169_CLJU_RS01300].
Subsystem: Alanine, aspartate and glutamate metabolism

- 3 ADP [cytosol] + 14 H+ [periplasm] + 3 Phosphate [cytosol] → 3 ATP [cytosol] + 3 H2O [cytosol] + 11 H+ [cytosol]. ATP synthase (four protons for one ATP) (periplasm), encoded by lp_2367 [lp_2367_atpD].
- 3 ADP [cytosol] + 14 H+ [compartment u] + 3 Phosphate [cytosol] → 3 ATP [cytosol] + 3 H2O [cytosol] + 11 H+ [cytosol]. ATP synthetase(u), encoded by lp_2367 [lp_2367_atpD].
Subsystem: Oxidative phosphorylation

- 7-aminomethyl-7-deazaguanine → 7-aminomethyl-7-deazaguaninyl tRNA in the cytosol. Querine tRNA-ribosyltransferase, encoded by lp_2282 [lp_2282_SYNPCC7942_RS02325].
- S-Adenosyl-L-methionine + 7-aminomethyl-7-deazaguaninyl tRNA → Adenine + Epoxyquenosine34 tRNA + H+ + L-Methionine in the cytosol. S-adenosylmethionine:tRNA ribosyltransferase-isomerase, encoded by lp_2285 [lp_2285_SYNPCC7942_RS11930].
Subsystem: tRNA modification: queuosine

- UDPglucose ⇌ UDPgalactose in the cytosol. UDPglucose 4-epimerase (EC 5.1.3.2), encoded by lp_1200 [lp_1200_SA_RS00780].
Subsystem: Lipid Cell Wall Metabolism

- 2 Geranylgeranyl diphosphate → Diphosphate + Prephytoene diphosphate in the cytosol. Geranylgeranyl-diphosphate geranylgeranyl-diphosphate geranylgeranyltransferase (EC 2.5.1.32, 2.5.1.99), encoded by lp_3263 [lp_3263_SYNPCC7942_RS10060].
- Prephytoene diphosphate → All-trans-Phytoene + Diphosphate in the cytosol. Prephytoene diphosphate geranylgeranyl-diphosphategeranylgeranyltransferase, encoded by lp_3263 [lp_3263_SYNPCC7942_RS10060].
Subsystem: Carotenoid biosynthesis

- H2O + NAD+ + 5-Oxopentanoate ⇌ Glutarate + 2 H+ + NADH in the cytosol. Glutarate-semialdehyde:NAD+ oxidoreductase (EC 1.2.1.20), encoded by lp_3092 [lp_3092_KPN_04772].
- 5-Aminopentanamide + H2O → 5-Aminopentanoate + Ammonia in the cytosol. APENTAMAH (EC 3.5.1.30), encoded by lp_0433 [lp_0433_PP_0382].
Subsystem: Lysine Metabolism

- Coniferyl aldehyde + H2O + NAD+ → Ferulate + 2 H+ + NADH in the cytosol. Coniferyl aldehyde dehydrogenase (EC 1.2.1.68), encoded by lp_0047 [lp_0047_PP_5120].
Subsystem: B-Ketoadipate pathway

- 2-Oxoglutarate + L-Aspartate ⇌ L-Glutamate + Oxaloacetate in the cytosol. Aspartate transaminase (EC 2.6.1.1), encoded by lp_1739 [lp_1739_LLMG_RS10105].
Subsystem: Alanine and aspartate metabolism

- DUTP + H2O → DUMP + H+ + Diphosphate in the cytosol. DUTP diphosphatase (EC 3.6.1.-, 3.6.1.23, 3.6.1.9), encoded by lp_0604 [lp_0604_LLMG_RS01010].
- 2 ATP → Cyclic diadenosine monophosphate + 2 Diphosphate in the cytosol. Diadenylate cyclase, encoded by lp_0818 [lp_0818_Gmet_1888].
Subsystem: Nucleotide Metabolism

- Acetoacetyl-CoA + H+ + NADPH → (R)-3-Hydroxybutyryl-CoA + NADP+ in the cytosol. Acetoacetyl CoA reductase (EC 1.1.1.36), encoded by lp_2089 [lp_2089_fabG].
Subsystem: PHB byosynthesis

- Meso-2,6-Diaminoheptanedioate + ATP + UDP-N-glycolylmuramoyl-L-alanyl-D-glutamate → ADP + H+ + Phosphate + UDP-N-glycolylmuramoyl-L-alanyl-D-gamma-glutamyl-meso-2,6-diaminopimelate in the cytosol. UGAGDS, encoded by lp_0977 [lp_0977_Rv2158c].
- Meso-2,6-Diaminoheptanedioate + ATP + UDP-N-acetylmuramoyl-L-alanyl-D-glutamate → ADP + H+ + Phosphate + UDP-N-acetylmuramoyl-L-alanyl-D-gamma-glutamyl-meso-2,6-diaminopimelate in the cytosol. UDP-N-acetylmuramoyl-L-alanyl-D-glutamyl-meso-2,6-diaminopimelate synthetase (EC 6.3.2.13), encoded by lp_0977 [lp_0977_Rv2158c].
Subsystem: Peptidoglycan Metabolism

- Dihydrolipoyl carrier protein LarG + Menaquinol 8 + 2 Pyruvate ⇌ 2 D-Lactate + Lipoyl carrier protein LarG + Menaquinone 8 in the cytosol. Lactate dehydrogenase, encoded by lp_2353 [lp_2353_Gmet_0985].
- L-Lactate ⇌ D-Lactate in the cytosol. Lactate racemase (EC 5.1.2.1), encoded by lp_0104 [lp_0104_Gmet_3244].
Subsystem: Anaplerotic Pathway

- R1 glucosyl inner core oligosaccharide lipid A + UDPglucose → R1 glucosyl glucosyl inner core oligosaccharide lipid A + H+ + UDP in the cytosol. Glucosyltransferase I LPS R1 core synthesis, encoded by lp_2783 [lp_2783_SbBS512_E4050].
- R1 glucosyl inner core oligosaccharide lipid A with laurate + UDPglucose → R1 glucosyl glucosyl inner core oligosaccharide lipid A with laurate + H+ + UDP in the cytosol. Glucosyltransferase I LPS R1 core synthesis, encoded by lp_2783 [lp_2783_SbBS512_E4050].
Subsystem: Lipopolysaccharide Biosynthesis,  Recycling

- Iron [extracellular space] ⇌ Iron [periplasm]. Iron transporter, encoded by lp_1473 [lp_1473_YPO1310] and lp_1476 [lp_1476_YPO1311].
- Iron [periplasm] ⇌ Iron [cytosol]. Iron transporter, encoded by lp_1473 [lp_1473_YPO1310] and lp_1476 [lp_1476_YPO1311].
Subsystem: iron metabolism

- 2 S-Adenosyl-L-methionine + 2 L-Cysteine + 2 Reduced ferredoxin + Octanoate (protein bound) → 2 L-Alanine + 2 5'-Deoxyadenosine + 2 Oxidized ferredoxin + Lipoate (protein bound) + 2 L-Methionine in the cytosol. Lipoate synthase, encoded by lp_2326 [lp_2326_SYNPCC7942_RS09790].
Subsystem: Cofactor biosynthesis: Lipoate biosynthesis

- Acyl carrier protein + Malonyl CoA ⇌ CoA + Malonyl-[acyl-carrier protein] in the cytosol. Malonyl-CoA-ACP transacylase (EC 2.3.1.-, 2.3.1.0, 2.3.1.39, 2.3.1.85, 2.3.1.86), encoded by lp_1672 [lp_1672_CLJU_RS06285].
- Acyl carrier protein + Acetyl-CoA ⇌ Acetyl-ACP + CoA in the cytosol. Acetyl-CoA ACP transacylase (EC 2.3.1.-, 2.3.1.179, 2.3.1.180, 2.3.1.38, 2.3.1.41, 2.3.1.85, 2.3.1.86), encoded by lp_1629 [lp_1629_b1094].
Subsystem: Membrane Lipid Metabolism

- Diglyceride Braun prolipoprotein [cytosol] + H2O [cytosol] → Braun apolipoprotein [periplasm] + Braun lipoprotein signal peptide [periplasm]. Lpp signal peptidase - murein, encoded by lp_1780 [lp_1780_STM0047].
- Phosphatidylglycerol (dihexadecanoyl, n-C16:0) + Braun prolipoprotein → 2-Acyl-sn-glycero-3-phosphoglycerol (n-C16:0) + Glyceryl Braun prolipoprotein in the cytosol. Glyceryl Transferase - murein, encoded by lp_0755 [lp_0755_STM3002].
Subsystem: Murein lpp biosynthesis

- ATP [cytosol] + H2O [cytosol] + Inner core oligosaccharide lipid A (Synechococcus elongatus 7942) [cytosol] → ADP [cytosol] + H+ [cytosol] + Inner core oligosaccharide lipid A (Synechococcus elongatus 7942) [periplasm] + Phosphate [cytosol]. Inner core lipid A transport (periplasm), encoded by lp_3647 [lp_3647_SYNPCC7942_RS00405].
Subsystem: Lipopolysaccharide/O-antigen Biosynthesis

- Hydrogen [cytosol] + 2 H+ [cytosol] + Menaquinone 8 [cytosol] → 2 H+ [extracellular space] + Menaquinol 8 [cytosol]. Hydrogenase (menaquinone8: 2 protons), encoded by lp_2926 [lp_2926_CLJU_RS14130].
Subsystem: Energy Metabolism

- DTDP-L-rhamnose + Undecaprenyl diphospho N-acetyl-glucosamine → DTDP + H+ + Rhamanosyl-N-acetylglucosamyl-undecaprenyl diphosphate in the cytosol. Rhamnosyltransferase (LPS O16 antigen biosynthesis), encoded by lp_1215 [lp_1215_Rv3265c].
Subsystem: Membrane Metabolism

- Selenophosphate + L-Seryl-tRNA(Sec) → H+ + Phosphate + L-Selenocysteinyl-tRNA(Sec) in the cytosol. Selenocysteine synthase (EC 2.9.1.1), encoded by lp_0251 [lp_0251_KPN_03939].
Subsystem: tRNA charging

- FADH2 + H+ + 5,10-Methylenetetrahydrofolate → 5-Methyltetrahydrofolate + FAD in the cytosol. 5,10-methylenetetrahydrofolate reductase (FADH2) (EC 1.5.1.20, 1.7.99.5), encoded by lp_1374 [lp_1374_Gmet_0504].
- 2 H+ + 5,10-Methylenetetrahydrofolate + NADPH → 5-Methyltetrahydrofolate + NADP+ in the cytosol. 5 10 methylenetetrahydrofolatereductase  NADPH (EC 1.5.1.20), encoded by lp_1374 [lp_1374_Gmet_0504].
Subsystem: Vitamins and Cofactor Biosynthesis

- 2-Oxoglutarate + L-Isoleucine ⇌ (S)-3-Methyl-2-oxopentanoate + L-Glutamate in the cytosol. Isoleucine transaminase (EC 2.6.1.42), encoded by lp_2390 [lp_2390_LLMG_RS05980].
- 2-Oxoglutarate + L-Valine ⇌ 3-Methyl-2-oxobutanoate + L-Glutamate in the cytosol. Valine transaminase (EC 2.6.1.42, 2.6.1.6), encoded by lp_2390 [lp_2390_LLMG_RS05980].
Subsystem: Valine leucine and isoleucine metabolism

- Acetyl-CoA + H2O + 2,3,4,5-Tetrahydrodipicolinate → CoA + N-Acetyl-L-2-amino-6-oxopimelate in the cytosol. L-2,3,4,5-tetrahydrodipicolinate N2-acetyltransferase (EC 2.3.1.-, 2.3.1.89), encoded by lp_2264 [lp_2264_TM1519].
Subsystem: Lysine Biosynthesis

- C'-(3-Indolyl)-glycerol 3-phosphate + L-Serine → Glyceraldehyde 3-phosphate + H2O + L-Tryptophan in the cytosol. Tryptophan synthase (indoleglycerol phosphate) (EC 4.2.1.20), encoded by lp_1658 [lp_1658_CLJU_RS07905].
- C'-(3-Indolyl)-glycerol 3-phosphate → Glyceraldehyde 3-phosphate + Indole in the cytosol. Tryptophan synthase (indoleglycerol phosphate) (EC 4.1.2.8, 4.2.1.20), encoded by lp_1658 [lp_1658_CLJU_RS07905].
Subsystem: Phenylalanine Tyrosine Tryptophan Biosynthesis

- N-Acetyl-D-mannosamine 6-phosphate → N-Acetyl-D-glucosamine 6-phosphate in the cytosol. N-acetylmannosamine 6-phosphate epimerase (EC 5.1.3.9), encoded by lp_3571 [lp_3571_LLMG_RS06665].
Subsystem: Putative

- 6-Pyruvoyl-5,6,7,8-tetrahydropterin + 2 H+ + 2 NADPH → 2 NADP+ + Tetrahydrobiopterin in the cytosol. Sepiapterin reductase (EC 1.1.1.153), encoded by lp_2826 [lp_2826_SYNPCC7942_RS09235].
Subsystem: Cofactor biosynthesis: Folate biosynthesis

- Arsenate + Reduced thioredoxin → Arsenite + H2O + Oxidized thioredoxin in the cytosol. Arsenate reductase (thioredoxin) (EC 1.20.4.-, 1.20.4.1, 1.20.4.4), encoded by lp_0059 [lp_0059_Gmet_0521].
Subsystem: Other

- GMP-N-?-(N-?-acetyl lysine methyl ester) 5'-phosphoramidate + H2O → GMP + N-?-acetyl lysine methyl ester in the cytosol. Purine Nucleoside Phorphoramidase, encoded by lp_1454 [lp_1454_b1103].
Subsystem: Purine and Pyrimidine Biosynthesis

- 4-Aminobutanoate [cytosol] + L-Glutamate [extracellular space] ⇌ 4-Aminobutanoate [extracellular space] + L-Glutamate [cytosol]. 4-aminobutyrate/glutamate antiport, encoded by lp_2799 [lp_2799_LLMG_RS05965].
Subsystem: Putative Transporters

- D-4'-Phosphopantothenate + CTP + L-Cysteine → N-((R)-4-Phosphopantothenoyl)-L-cysteine + CMP + H+ + Diphosphate in the cytosol. Phosphopantothenate-cysteine ligase (EC 6.3.2.5), encoded by lp_1614 [lp_1614_CLJU_RS06155].
- N-((R)-4-Phosphopantothenoyl)-L-cysteine + H+ → CO2 + Pantetheine 4'-phosphate in the cytosol. Phosphopantothenoylcysteine decarboxylase (EC 4.1.1.36), encoded by lp_1614 [lp_1614_CLJU_RS06155].
Subsystem: Pantothenate and CoA biosynthesis

- O Acetyl L homoserine + Hydrogen sulfide → Acetate + H+ + L-Homocysteine in the cytosol. O acetylhomoserine  thiol  lyase (EC 2.5.1.49), encoded by lp_2536 [lp_2536_CLJU_RS03265].
- Hydrogen sulfide + O-Succinyl-L-homoserine ⇌ H+ + L-Homocysteine + Succinate in the cytosol. O-succinylhomoserine lyase (H2S) (EC 2.5.1.-, 2.5.1.48), encoded by lp_2536 [lp_2536_CLJU_RS03265].
Subsystem: Cysteine and Methionine Metabolism

- ATP + H2O → ADP + H+ + Phosphate in the cytosol. Nucleoside-triphosphatase (ATP) (EC 3.6.1.15, 3.6.1.3, 3.6.1.5, 3.6.1.8, 3.6.3.1, 3.6.3.10, 3.6.3.11, 3.6.3.12, 3.6.3.14, 3.6.3.15, 3.6.3.16, 3.6.3.17, 3.6.3.18, 3.6.3.19, 3.6.3.2, 3.6.3.20, 3.6.3.21, 3.6.3.22, 3.6.3.23, 3.6.3.24, 3.6.3.25, 3.6.3.26, 3.6.3.27, 3.6.3.28, 3.6.3.29, 3.6.3.3, 3.6.3.30, 3.6.3.31, 3.6.3.32, 3.6.3.33, 3.6.3.34, 3.6.3.35, 3.6.3.36, 3.6.3.37, 3.6.3.38, 3.6.3.39, 3.6.3.4, 3.6.3.40, 3.6.3.41, 3.6.3.42, 3.6.3.43, 3.6.3.44, 3.6.3.46, 3.6.3.47, 3.6.3.48, 3.6.3.49, 3.6.3.5, 3.6.3.50, 3.6.3.51, 3.6.3.52, 3.6.3.53, 3.6.3.54, 3.6.3.6, 3.6.3.7, 3.6.3.8, 3.6.3.9, 3.6.4.1, 3.6.4.10, 3.6.4.11, 3.6.4.12, 3.6.4.13, 3.6.4.2, 3.6.4.3, 3.6.4.4, 3.6.4.5, 3.6.4.6, 3.6.4.7, 3.6.4.8, 3.6.4.9), encoded by lp_2027 [lp_2027_b0650] or lp_1620 [lp_1620_b4161].
Subsystem: Biomass and maintenance functions

- ATP + TRNA(Val) + L-Valine → AMP + H+ + Diphosphate + L-Valyl-tRNA(Val) in the cytosol. Valyl tRNA synthetase, encoded by lp_2322 [lp_2322_LLMG_RS12325].
Subsystem: amino acid metabolism

- ATP [cytosol] + H2O [cytosol] + Spermidine [extracellular space] → ADP [cytosol] + H+ [cytosol] + Phosphate [cytosol] + Spermidine [cytosol]. Spermidine transport via ABC system (EC 3.6.3.31), encoded by lp_0316 [lp_0316_LLMG_RS06720] and lp_0318 [lp_0318_LLMG_RS06730] and lp_0317 [lp_0317_LLMG_RS06725] and lp_0315 [lp_0315_LLMG_RS06715].
- Galactitol [extracellular space] + Phosphoenolpyruvate [cytosol] → Galactitol 1-phosphate [cytosol] + Pyruvate [cytosol]. Galactitol transport via PEP:Pyr PTS, encoded by lp_1274 [lp_1274_LLMG_RS00675] and lp_1273 [lp_1273_LLMG_RS00670].
Subsystem: Transport Extracellular

- 2-Aminoethylphosphonate + Pyruvate → Phosphonoacetaldehyde + L-Alanine in the cytosol. 2 aminoethylphosphonate pyruvate transaminase (EC 2.6.1.37), encoded by lp_0710 [lp_0710_STM0431].
- Phosphonoacetaldehyde + H2O → Acetaldehyde + Phosphate in the cytosol. Phosphonoacetaldehyde hydrolase (EC 3.11.1.1), encoded by lp_0711 [lp_0711_STM0432].
Subsystem: aminophosphonate metabolism

- L-Allo-threonine + NADP+ ⇌ L-2-Amino-3-oxobutanoate + H+ + NADPH in the cytosol. L-allo-threonine dehydrogenase (EC 1.1.1.381), encoded by lp_3096 [lp_3096_b1539].
Subsystem: Threonine and Lysine Metabolism

- 2 H+ [cytosol] + Menaquinol 8 [cytosol] + Nitrate [cytosol] → H2O [cytosol] + 2 H+ [extracellular space] + Menaquinone 8 [cytosol] + Nitrite [cytosol]. Nitrate reductase (Menaquinol-8), encoded by lp_1500 [lp_1500_Rv1164].
- 2 H+ [cytosol] + Nitrate [cytosol] + Ubiquinol-8 [cytosol] → H2O [cytosol] + 2 H+ [extracellular space] + Nitrite [cytosol] + Ubiquinone-8 [cytosol]. Nitrate reductase (Ubiquinol-8), encoded by lp_1500 [lp_1500_Rv1164].
Subsystem: Cofactor Metabolism

- 3',5'-Cyclic GMP + H2O → GMP + H+ in the cytosol. 3',5'-cyclic-nucleotide phosphodiesterase (EC 3.1.4.17, 3.1.4.35), encoded by lp_3251 [lp_3251_Rv0805].
- CAMP + H2O → AMP + H+ in the cytosol. 3',5'-cyclic-nucleotide phosphodiesterase (EC 3.1.4.17, 3.1.4.53), encoded by lp_3251 [lp_3251_Rv0805].
Subsystem: Purine Metabolism

- 5-Oxo-4,5-dihydrofuran-2-acetate + H2O → 3-Oxoadipate + H+ in the cytosol. 3-oxoadipate enol-lactone hydrolase (EC 3.1.1.24), encoded by lp_0122 [lp_0122_KPN_01542].
Subsystem: Benzoate degradation

- CO2 + H2O + Phenylphosphate ⇌ 4-Hydroxybenzoate + H+ + Phosphate in the cytosol. Phenylphosphate carboxylase (EC 6.4.1.-), encoded by lp_2945 [lp_2945_Gmet_2102].
Subsystem: Aromatic Compound degradation

- D Galactosamine [periplasm] + Phosphoenolpyruvate [cytosol] → D Galactosamine 6 phosphate [cytosol] + Pyruvate [cytosol]. D Galactosamine transport via PEPPyr  periplasm, encoded by lp_0586 [lp_0586_SFxv_3481] and lp_2648 [lp_2648_SFxv_3486] and lp_2649 [lp_2649_SFxv_3485].
Subsystem: Alternate Carbon source

- H+ + Methylglyoxal + NADPH → Acetol cytosol + NADP+ in the cytosol. Aldose reductase (methylglyoxal) (EC 1.1.1.-), encoded by lp_3489 [lp_3489_b3001] or lp_0221 [lp_0221_b3012].
Subsystem: Methylglyoxal Metabolism

- 5,10-Methylenetetrahydrofolate + NAD+ → 5,10-Methenyltetrahydrofolate + NADH in the cytosol. Methylenetetrahydrofolate dehydrogenase  NAD (EC 1.5.1.15), encoded by lp_2089 [lp_2089_fabG].
Subsystem: Folate biosynthesis

- Chorismate + Ammonium → Anthranilate + H2O + H+ + Pyruvate in the cytosol. Anthranilate synthase 2 (EC 4.1.3.27), encoded by lp_1653 [lp_1653_CLJU_RS07880].
- Chorismate + L-Glutamine → Anthranilate + L-Glutamate + H+ + Pyruvate in the cytosol. Anthranilate synthase (EC 4.1.3.27), encoded by lp_1652 [lp_1652_LLMG_RS05235].
Subsystem: Phenylalanine, tyrosine and tryptophan biosynthesis

- Alpha-D-Ribose 5-phosphate ⇌ D-Ribulose 5-phosphate in the cytosol. Ribose-5-phosphate isomerase (EC 5.3.1.6), encoded by lp_0602 [lp_0602_LLMG_RS12615].
Subsystem: Pentose Phosphate Cycle

- L-Aspartate + ATP + Ammonium → AMP + L-Asparagine + H+ + Diphosphate in the cytosol. Asparagine synthetase (EC 6.3.1.1, 6.3.5.4), encoded by lp_0957 [lp_0957_b3744].
Subsystem: Alanine and Aspartate Metabolism

- D-Glyceraldehyde + H+ + NADH ⇌ Glycerol + NAD+ in the cytosol. Alcohol dehydrogenase (glycerol) (EC 1.1.1.21, 1.1.1.72), encoded by lp_3054 [lp_3054_sll0990].
Subsystem: Glycerolipid metabolism

- 6,7-Dihydrobiopterin + H+ + NADH → NAD+ + Tetrahydrobiopterin in the cytosol. 6,7-dihydropteridine reductase (EC 1.5.1.34), encoded by lp_2968 [lp_2968_PP_2432].
Subsystem: Homogentisate Pathway

- S-Adenosyl-L-methionine + L-Cysteine + Dethiobiotin → L-Alanine + Biotin + 5'-Deoxyadenosine + H+ + L-Methionine in the cytosol. Biotin synthase, encoded by lp_1470 [lp_1470_SYNPCC7942_RS08845] and lp_1472 [lp_1472_SYNPCC7942_RS08830] and lp_1468 [lp_1468_SYNPCC7942_RS08835].
Subsystem: Cofactor biosynthesis: Biotin biosynthesis

- ATP + H+ + Sulfate ⇌ Adenosine 5'-phosphosulfate + Diphosphate in the cytosol. Sulfate adenylyltransferase (EC 2.7.7.4), encoded by lp_1378 [lp_1378_BSU_15590].
Subsystem: Phosphate and sulfur

- 3,4-Dihydroxymandelaldehyde + H+ + NADH ⇌ 3,4-Dihydroxyphenylethyleneglycol + NAD+ in the cytosol. 3,4-Dihydroxyphenylethyleneglycol NAD+ oxidoreductase (EC 1.1.1.1), encoded by lp_3054 [lp_3054_sll0990].
Subsystem: Phenylalanine tyrosine and tryptophan biosynthesis

- ATP + Cellobiose + H2O → ADP + D-Glucose 6-phosphate + D-Glucose + H+ in the cytosol. Beta-glucoside kinase, encoded by lp_0441 [lp_0441_KPN_02823].
Subsystem: Starch and Sucrose Metabolism

- Citrate → Acetate + Oxaloacetate in the cytosol. Citrate lyase (EC 4.1.3.6), encoded by lp_1109 [lp_1109_CLJU_RS12475] and lp_1107 [lp_1107_CLJU_RS12485] and lp_1108 [lp_1108_CLJU_RS12480].
Subsystem: TCA Cycle